ecModel_batch (SysBioChalmers/EnzymeConstrained_humanModels): Pyrimidine metabolism (part 1 of 2)
Organism: Homo sapiens
318 reactions and 60 genes.

reaction | equation | compartment | EC | gene rule | PMID
(arm) | ATP + dUDP => pmet_HMR_4675 | mitochondria | - | NME1-NME2 or NME3 or NME4 or NME5 or NME7 or NME6 or NME1 or NME2 | -
(No1) | 1.0522e-06 prot_Q13232 [extracellular] + pmet_HMR_4675 [mitochondria] => ADP [mitochondria] + dUTP [mitochondria] | several | - | NME3 | -
(arm) | dUTP + H2O => pmet_HMR_4643 | mitochondria | - | ITPA or DUT | -
(No1) | 4.2735e-07 prot_Q9BY32 [extracellular] + pmet_HMR_4643 [mitochondria] => dUMP [mitochondria] + H+ [mitochondria] + PPi [mitochondria] | several | - | ITPA | -
(No2) | pmet_HMR_4643 [mitochondria] + 3.0292e-05 prot_P33316 [extracellular] => dUMP [mitochondria] + H+ [mitochondria] + PPi [mitochondria] | several | - | DUT | -
(arm) | dUTP + H2O + oxidized thioredoxin => pmet_HMR_6621 | mitochondria | - | (RRM2B and TXN2 and RRM1 and RRM2) or (RRM2B and TXN and RRM1 and RRM2) | -
(No1) | 0.00095785 prot_P23921 [extracellular] + 0.00095785 prot_P31350 [extracellular] + 0.00095785 prot_Q7LG56 [extracellular] + 0.00095785 prot_Q99757 [extracellular] + pmet_HMR_6621 [mitochondria] => thioredoxin [mitochondria] + UTP [mitochondria] | several | - | RRM2B and TXN2 and RRM1 and RRM2 | -
(reversible) (arm) | thioredoxin + UTP => pmet_HMR_6621_REV | mitochondria | - | (RRM2B and TXN2 and RRM1 and RRM2) or (RRM2B and TXN and RRM1 and RRM2) | -
(reversible) (No1) | 0.00095785 prot_P23921 [extracellular] + 0.00095785 prot_P31350 [extracellular] + 0.00095785 prot_Q7LG56 [extracellular] + 0.00095785 prot_Q99757 [extracellular] + pmet_HMR_6621_REV [mitochondria] => dUTP [mitochondria] + H2O [mitochondria] + oxidized thioredoxin [mitochondria] | several | - | RRM2B and TXN2 and RRM1 and RRM2 | -
(reversible) (No2) | 0.00095785 prot_P23921 [extracellular] + 0.00095785 prot_P31350 [extracellular] + 0.00095785 prot_Q7LG56 [extracellular] + 0.00095785 prot_P10599 [extracellular] + pmet_HMR_6621_REV [mitochondria] => dUTP [mitochondria] + H2O [mitochondria] + oxidized thioredoxin [mitochondria] | several | - | RRM2B and TXN and RRM1 and RRM2 | -
(No2) | 0.00095785 prot_P23921 [extracellular] + 0.00095785 prot_P31350 [extracellular] + 0.00095785 prot_Q7LG56 [extracellular] + 0.00095785 prot_P10599 [extracellular] + pmet_HMR_6621 [mitochondria] => thioredoxin [mitochondria] + UTP [mitochondria] | several | - | RRM2B and TXN and RRM1 and RRM2 | -
(No2) | 1.0522e-06 prot_O00746 [extracellular] + pmet_HMR_4675 [mitochondria] => ADP [mitochondria] + dUTP [mitochondria] | several | - | NME4 | -
(No3) | 1.0522e-06 prot_P56597 [extracellular] + pmet_HMR_4675 [mitochondria] => ADP [mitochondria] + dUTP [mitochondria] | several | - | NME5 | -
(No4) | 1.0522e-06 prot_Q9Y5B8 [extracellular] + pmet_HMR_4675 [mitochondria] => ADP [mitochondria] + dUTP [mitochondria] | several | - | NME7 | -
(No5) | 1.0522e-06 prot_O75414 [extracellular] + pmet_HMR_4675 [mitochondria] => ADP [mitochondria] + dUTP [mitochondria] | several | - | NME6 | -
(No6) | 1.0522e-06 prot_P15531 [extracellular] + pmet_HMR_4675 [mitochondria] => ADP [mitochondria] + dUTP [mitochondria] | several | - | NME1 | -
(No7) | 1.0522e-06 prot_P22392 [extracellular] + pmet_HMR_4675 [mitochondria] => ADP [mitochondria] + dUTP [mitochondria] | several | - | NME2 | -
(arm) | H+ + NADPH + oxidized thioredoxin => pmet_HMR_3931 | cytosol | - | TXNRD2 or TXNRD3 or TXNRD1 | -
(No1) | pmet_HMR_3931 [cytosol] + 8.3417e-06 prot_Q9NNW7 [extracellular] => NADP+ [cytosol] + thioredoxin [cytosol] | several | - | TXNRD2 | -
(No2) | pmet_HMR_3931 [cytosol] + 8.3417e-06 prot_Q86VQ6 [extracellular] => NADP+ [cytosol] + thioredoxin [cytosol] | several | - | TXNRD3 | -
(No3) | pmet_HMR_3931 [cytosol] + 8.3417e-06 prot_Q16881 [extracellular] => NADP+ [cytosol] + thioredoxin [cytosol] | several | - | TXNRD1 | -
(No1) | ADP [cytosol] + UDP [cytosol] + 1.4775e-06 prot_P30085 [extracellular] => ATP [cytosol] + UMP [cytosol] | several | - | CMPK1 | -
(arm) | H2O + UMP => pmet_HMR_3970 | cytosol | - | NT5C2 or NT5C3A or NT5C or NT5E or NT5C3B or NT5M | -
(No1) | 9.6117e-07 prot_P49902 [extracellular] + pmet_HMR_3970 [cytosol] => Pi [cytosol] + uridine [cytosol] | several | - | NT5C2 | -
(arm) | ITP + uridine => pmet_HMR_3969 | cytosol | - | UCK1 or UCK2 | -
(No1) | 8.6806e-05 prot_Q9HA47 [extracellular] + pmet_HMR_3969 [cytosol] => H+ [cytosol] + IDP [cytosol] + UMP [cytosol] | several | - | UCK1 | -
(reversible) (No1) | ATP [cytosol] + UMP [cytosol] + 1.4775e-06 prot_P30085 [extracellular] => ADP [cytosol] + UDP [cytosol] | several | - | CMPK1 | -
(No2) | 8.6806e-05 prot_Q9BZX2 [extracellular] + pmet_HMR_3969 [cytosol] => H+ [cytosol] + IDP [cytosol] + UMP [cytosol] | several | - | UCK2 | -
(No1) | Pi [cytosol] + uridine [cytosol] + 7.7375e-06 prot_Q16831 [extracellular] => ribose-1-phosphate [cytosol] + uracil [cytosol] | several | - | UPP1 | -
(reversible) (No1) | ribose-1-phosphate [cytosol] + uracil [cytosol] + 6.5591e-05 prot_Q16831 [extracellular] => Pi [cytosol] + uridine [cytosol] | several | - | UPP1 | -
(arm) | ATP + uridine => pmet_HMR_5299 | cytosol | - | UCK1 or UCK2 or UCKL1 | -
(No1) | 8.6806e-05 prot_Q9HA47 [extracellular] + pmet_HMR_5299 [cytosol] => ADP [cytosol] + H+ [cytosol] + UMP [cytosol] | several | - | UCK1 | -
(No2) | 8.6806e-05 prot_Q9BZX2 [extracellular] + pmet_HMR_5299 [cytosol] => ADP [cytosol] + H+ [cytosol] + UMP [cytosol] | several | - | UCK2 | -
(No3) | 8.6806e-05 prot_Q9NWZ5 [extracellular] + pmet_HMR_5299 [cytosol] => ADP [cytosol] + H+ [cytosol] + UMP [cytosol] | several | - | UCKL1 | -
(arm) | dUTP + uridine => pmet_HMR_5352 | cytosol | - | UCK1 or UCK2 or UCKL1 | -
(No1) | 8.6806e-05 prot_Q9HA47 [extracellular] + pmet_HMR_5352 [cytosol] => dUDP [cytosol] + H+ [cytosol] + UMP [cytosol] | several | - | UCK1 | -
(reversible) (arm) | ATP + dUDP => pmet_HMR_4673_REV | cytosol | - | NME1-NME2 or NME3 or NME4 or NME5 or NME7 or NME6 or NME1 or NME2 | -
(reversible) (No1) | 1.0522e-06 prot_Q13232 [extracellular] + pmet_HMR_4673_REV [cytosol] => ADP [cytosol] + dUTP [cytosol] | several | - | NME3 | -
(arm) | ADP + dUTP => pmet_HMR_4673 | cytosol | - | NME1-NME2 or NME3 or NME4 or NME5 or NME7 or NME6 or NME1 or NME2 | -
(No1) | 1.9841e-07 prot_Q13232 [extracellular] + pmet_HMR_4673 [cytosol] => ATP [cytosol] + dUDP [cytosol] | several | - | NME3 | -
(No2) | 1.9841e-07 prot_O00746 [extracellular] + pmet_HMR_4673 [cytosol] => ATP [cytosol] + dUDP [cytosol] | several | - | NME4 | -
(No3) | 1.9841e-07 prot_P56597 [extracellular] + pmet_HMR_4673 [cytosol] => ATP [cytosol] + dUDP [cytosol] | several | - | NME5 | -
(No4) | 1.9841e-07 prot_Q9Y5B8 [extracellular] + pmet_HMR_4673 [cytosol] => ATP [cytosol] + dUDP [cytosol] | several | - | NME7 | -
(No5) | 1.9841e-07 prot_O75414 [extracellular] + pmet_HMR_4673 [cytosol] => ATP [cytosol] + dUDP [cytosol] | several | - | NME6 | -
(No6) | 1.9841e-07 prot_P15531 [extracellular] + pmet_HMR_4673 [cytosol] => ATP [cytosol] + dUDP [cytosol] | several | - | NME1 | -
(No7) | 1.9841e-07 prot_P22392 [extracellular] + pmet_HMR_4673 [cytosol] => ATP [cytosol] + dUDP [cytosol] | several | - | NME2 | -
(arm) | cytidine + dUTP => pmet_HMR_4676 | cytosol | - | UCK1 or UCK2 or UCKL1 | -
(No1) | 8.6806e-05 prot_Q9HA47 [extracellular] + pmet_HMR_4676 [cytosol] => CMP [cytosol] + dUDP [cytosol] + H+ [cytosol] | several | - | UCK1 | -
(No2) | 8.6806e-05 prot_Q9BZX2 [extracellular] + pmet_HMR_4676 [cytosol] => CMP [cytosol] + dUDP [cytosol] + H+ [cytosol] | several | - | UCK2 | -
(No3) | 8.6806e-05 prot_Q9NWZ5 [extracellular] + pmet_HMR_4676 [cytosol] => CMP [cytosol] + dUDP [cytosol] + H+ [cytosol] | several | - | UCKL1 | -
(reversible) (No2) | 1.0522e-06 prot_O00746 [extracellular] + pmet_HMR_4673_REV [cytosol] => ADP [cytosol] + dUTP [cytosol] | several | - | NME4 | -
(reversible) (No3) | 1.0522e-06 prot_P56597 [extracellular] + pmet_HMR_4673_REV [cytosol] => ADP [cytosol] + dUTP [cytosol] | several | - | NME5 | -
(reversible) (No4) | 1.0522e-06 prot_Q9Y5B8 [extracellular] + pmet_HMR_4673_REV [cytosol] => ADP [cytosol] + dUTP [cytosol] | several | - | NME7 | -
(reversible) (No5) | 1.0522e-06 prot_O75414 [extracellular] + pmet_HMR_4673_REV [cytosol] => ADP [cytosol] + dUTP [cytosol] | several | - | NME6 | -
(reversible) (No6) | 1.0522e-06 prot_P15531 [extracellular] + pmet_HMR_4673_REV [cytosol] => ADP [cytosol] + dUTP [cytosol] | several | - | NME1 | -
(reversible) (No7) | 1.0522e-06 prot_P22392 [extracellular] + pmet_HMR_4673_REV [cytosol] => ADP [cytosol] + dUTP [cytosol] | several | - | NME2 | -
(No2) | 8.6806e-05 prot_Q9BZX2 [extracellular] + pmet_HMR_5352 [cytosol] => dUDP [cytosol] + H+ [cytosol] + UMP [cytosol] | several | - | UCK2 | -
(No3) | 8.6806e-05 prot_Q9NWZ5 [extracellular] + pmet_HMR_5352 [cytosol] => dUDP [cytosol] + H+ [cytosol] + UMP [cytosol] | several | - | UCKL1 | -
HMR_4343 | PRPP + uracil => PPi + UMP | cytosol | 2.4.2.9 | UPRT | -
(reversible) (No1) | H+ [cytosol] + NADPH [cytosol] + uracil [cytosol] + 0.00017361 prot_Q12882 [extracellular] => 5,6-Dihydrouracil [cytosol] + NADP+ [cytosol] | several | - | DPYD | -
HMR_4346 | 5,6-Dihydrouracil + H2O => 3-ureidopropionate + H+ | cytosol | 3.5.2.2 | DPYSL2 or DPYSL3 | -
(No1) | 5,6-Dihydrouracil [cytosol] + NADP+ [cytosol] + 0.00069444 prot_Q12882 [extracellular] => H+ [cytosol] + NADPH [cytosol] + uracil [cytosol] | several | - | DPYD | -
(No2) | 9.6117e-07 prot_Q9H0P0 [extracellular] + pmet_HMR_3970 [cytosol] => Pi [cytosol] + uridine [cytosol] | several | - | NT5C3A | -
(No3) | 2.8607e-07 prot_Q8TCD5 [extracellular] + pmet_HMR_3970 [cytosol] => Pi [cytosol] + uridine [cytosol] | several | - | NT5C | -
(No4) | 9.6117e-07 prot_P21589 [extracellular] + pmet_HMR_3970 [cytosol] => Pi [cytosol] + uridine [cytosol] | several | - | NT5E | -
(No5) | 9.6117e-07 prot_Q969T7 [extracellular] + pmet_HMR_3970 [cytosol] => Pi [cytosol] + uridine [cytosol] | several | - | NT5C3B | -
(No6) | 2.8607e-07 prot_Q9NPB1 [extracellular] + pmet_HMR_3970 [cytosol] => Pi [cytosol] + uridine [cytosol] | several | - | NT5M | -
(No1) | 2 ATP [cytosol] + glutamine [cytosol] + H2O [cytosol] + HCO3- [cytosol] + 2.2222e-07 prot_P27708 [extracellular] => 2 ADP [cytosol] + carbamoyl-phosphate [cytosol] + glutamate [cytosol] + 2 H+ [cytosol] + Pi [cytosol] | several | - | CAD | -
(reversible) (No1) | aspartate [cytosol] + carbamoyl-phosphate [cytosol] + 1.0443e-07 prot_P27708 [extracellular] => H+ [cytosol] + N-carbamoyl-L-aspartate [cytosol] + Pi [cytosol] | several | - | CAD | -
(No1) | H+ [cytosol] + N-carbamoyl-L-aspartate [cytosol] + Pi [cytosol] + 0.00011201 prot_P27708 [extracellular] => aspartate [cytosol] + carbamoyl-phosphate [cytosol] | several | - | CAD | -
(reversible) (No1) | H+ [cytosol] + N-carbamoyl-L-aspartate [cytosol] + 0.00011201 prot_P27708 [extracellular] => (S)-dihydroorotate [cytosol] + H2O [cytosol] | several | - | CAD | -
(No1) | (S)-dihydroorotate [cytosol] + H2O [cytosol] + 0.00014854 prot_P27708 [extracellular] => H+ [cytosol] + N-carbamoyl-L-aspartate [cytosol] | several | - | CAD | -
(No1) | (S)-dihydroorotate [cytosol] + ubiquinone [mitochondria] + 3.23e-06 prot_Q02127 [extracellular] => orotate [cytosol] + ubiquinol [mitochondria] | several | - | DHODH | -
(reversible) (No1) | orotate [cytosol] + PRPP [cytosol] + 2.572e-05 prot_P11172 [extracellular] => orotidine-5-phosphate [cytosol] + PPi [cytosol] | several | - | UMPS | -
(No1) | H+ [cytosol] + orotidine-5-phosphate [cytosol] + 3.4294e-05 prot_P11172 [extracellular] => CO2 [cytosol] + UMP [cytosol] | several | - | UMPS | -
(No1) | orotidine-5-phosphate [cytosol] + PPi [cytosol] + 3.4294e-05 prot_P11172 [extracellular] => orotate [cytosol] + PRPP [cytosol] | several | - | UMPS | -
(reversible) (No1) | orotate [cytosol] + ubiquinol [mitochondria] + 3.7037e-06 prot_Q02127 [extracellular] => (S)-dihydroorotate [cytosol] + ubiquinone [mitochondria] | several | - | DHODH | -
(arm) | H2O + UDP => pmet_HMR_4059 | endoplasmic reticulum | - | ENTPD1 or CANT1 or ENTPD5 or ENTPD4 or ENTPD6 | -
(No1) | 3.4336e-06 prot_P49961 [extracellular] + pmet_HMR_4059 [endoplasmic reticulum] => H+ [endoplasmic reticulum] + Pi [endoplasmic reticulum] + UMP [endoplasmic reticulum] | several | - | ENTPD1 | -
(No2) | 1.1671e-06 prot_Q8WVQ1 [extracellular] + pmet_HMR_4059 [endoplasmic reticulum] => H+ [endoplasmic reticulum] + Pi [endoplasmic reticulum] + UMP [endoplasmic reticulum] | several | - | CANT1 | -
(No3) | 7.2527e-08 prot_O75356 [extracellular] + pmet_HMR_4059 [endoplasmic reticulum] => H+ [endoplasmic reticulum] + Pi [endoplasmic reticulum] + UMP [endoplasmic reticulum] | several | - | ENTPD5 | -
(No4) | 1.1671e-06 prot_Q9Y227 [extracellular] + pmet_HMR_4059 [endoplasmic reticulum] => H+ [endoplasmic reticulum] + Pi [endoplasmic reticulum] + UMP [endoplasmic reticulum] | several | - | ENTPD4 | -
(No5) | 1.1671e-06 prot_O75354 [extracellular] + pmet_HMR_4059 [endoplasmic reticulum] => H+ [endoplasmic reticulum] + Pi [endoplasmic reticulum] + UMP [endoplasmic reticulum] | several | - | ENTPD6 | -
(arm) | H2O + UDP => pmet_HMR_4060 | extracellular | - | ENTPD1 or CANT1 or ENTPD5 or ENTPD4 or ENTPD6 | -
(No1) | 3.4336e-06 prot_P49961 + pmet_HMR_4060 => H+ + Pi + UMP | extracellular | - | ENTPD1 | -
(No2) | 1.1671e-06 prot_Q8WVQ1 + pmet_HMR_4060 => H+ + Pi + UMP | extracellular | - | CANT1 | -
(No3) | 7.2527e-08 prot_O75356 + pmet_HMR_4060 => H+ + Pi + UMP | extracellular | - | ENTPD5 | -
(No4) | 1.1671e-06 prot_Q9Y227 + pmet_HMR_4060 => H+ + Pi + UMP | extracellular | - | ENTPD4 | -
(No5) | 1.1671e-06 prot_O75354 + pmet_HMR_4060 => H+ + Pi + UMP | extracellular | - | ENTPD6 | -
(arm) | H2O + UDP-glucose => pmet_HMR_4127 | cytosol | - | NUDT14 or ENPP1 | -
(No1) | pmet_HMR_4127 [cytosol] + 2.8637e-06 prot_O95848 [extracellular] => glucose-1-phosphate [cytosol] + 2 H+ [cytosol] + UMP [cytosol] | several | - | NUDT14 | -
(No2) | pmet_HMR_4127 [cytosol] + 9.8503e-07 prot_P22413 [extracellular] => glucose-1-phosphate [cytosol] + 2 H+ [cytosol] + UMP [cytosol] | several | - | ENPP1 | -
(arm) | CMP + H2O => pmet_HMR_4177 | cytosol | - | NT5C2 or NT5C3A or NT5C or NT5E or NT5C3B or RBAK or NT5M | -
(No1) | 9.6117e-07 prot_P49902 [extracellular] + pmet_HMR_4177 [cytosol] => cytidine [cytosol] + Pi [cytosol] | several | - | NT5C2 | -
(arm) | cytidine + GTP => pmet_HMR_4182 | cytosol | - | FAM20B or FN3KRP or NOL9 or FN3K or FGGY | -
(No1) | pmet_HMR_4182 [cytosol] + 8.6806e-05 prot_O75063 [extracellular] => CMP [cytosol] + GDP [cytosol] + H+ [cytosol] | several | - | FAM20B | -
(No2) | pmet_HMR_4182 [cytosol] + 8.6806e-05 prot_Q9HA64 [extracellular] => CMP [cytosol] + GDP [cytosol] + H+ [cytosol] | several | - | FN3KRP | -
(No3) | pmet_HMR_4182 [cytosol] + 8.6806e-05 prot_Q5SY16 [extracellular] => CMP [cytosol] + GDP [cytosol] + H+ [cytosol] | several | - | NOL9 | -
(No4) | pmet_HMR_4182 [cytosol] + 8.6806e-05 prot_Q9H479 [extracellular] => CMP [cytosol] + GDP [cytosol] + H+ [cytosol] | several | - | FN3K | -
(No5) | pmet_HMR_4182 [cytosol] + 8.6806e-05 prot_Q96C11 [extracellular] => CMP [cytosol] + GDP [cytosol] + H+ [cytosol] | several | - | FGGY | -
(No2) | 9.6117e-07 prot_Q9H0P0 [extracellular] + pmet_HMR_4177 [cytosol] => cytidine [cytosol] + Pi [cytosol] | several | - | NT5C3A | -
(No3) | 2.8607e-07 prot_Q8TCD5 [extracellular] + pmet_HMR_4177 [cytosol] => cytidine [cytosol] + Pi [cytosol] | several | - | NT5C | -
(No4) | 9.6117e-07 prot_P21589 [extracellular] + pmet_HMR_4177 [cytosol] => cytidine [cytosol] + Pi [cytosol] | several | - | NT5E | -
(No5) | 9.6117e-07 prot_Q969T7 [extracellular] + pmet_HMR_4177 [cytosol] => cytidine [cytosol] + Pi [cytosol] | several | - | NT5C3B | -
(No6) | 2.8607e-07 prot_Q9NYW8 [extracellular] + pmet_HMR_4177 [cytosol] => cytidine [cytosol] + Pi [cytosol] | several | - | RBAK | -
(No7) | 2.8607e-07 prot_Q9NPB1 [extracellular] + pmet_HMR_4177 [cytosol] => cytidine [cytosol] + Pi [cytosol] | several | - | NT5M | -
(arm) | CMP + H2O => pmet_HMR_4179 | extracellular | - | NT5C2 or NT5C3A or NT5C or NT5E or NT5C3B or RBAK or NT5M | -
(No1) | 9.6117e-07 prot_P49902 + pmet_HMR_4179 => cytidine + Pi | extracellular | - | NT5C2 | -
(No2) | 9.6117e-07 prot_Q9H0P0 + pmet_HMR_4179 => cytidine + Pi | extracellular | - | NT5C3A | -
(No3) | 2.8607e-07 prot_Q8TCD5 + pmet_HMR_4179 => cytidine + Pi | extracellular | - | NT5C | -
(No4) | 9.6117e-07 prot_P21589 + pmet_HMR_4179 => cytidine + Pi | extracellular | - | NT5E | -
(No5) | 9.6117e-07 prot_Q969T7 + pmet_HMR_4179 => cytidine + Pi | extracellular | - | NT5C3B | -
(No6) | 2.8607e-07 prot_Q9NYW8 + pmet_HMR_4179 => cytidine + Pi | extracellular | - | RBAK | -
(No7) | 2.8607e-07 prot_Q9NPB1 + pmet_HMR_4179 => cytidine + Pi | extracellular | - | NT5M | -
(No1) | CTP + H2O + 2.0949e-07 prot_P49961 => CDP + H+ + Pi | extracellular | - | ENTPD1 | -
(No1) | CDP + H2O + 2.0949e-07 prot_P49961 => CMP + H+ + Pi | extracellular | - | ENTPD1 | -
(No1) | H2O + UTP + 2.924e-06 prot_Q9BY32 => H+ + PPi + UMP | extracellular | - | ITPA | -
(No1) | H+ [mitochondria] + NADH [mitochondria] + thymine [mitochondria] + 0.00024958 prot_Q12882 [extracellular] => dihydrothymine [mitochondria] + NAD+ [mitochondria] | several | - | DPYD | -
(arm) | thioredoxin + UTP => pmet_HMR_6622 | nucleus | - | (RRM2B and TXN2 and RRM1 and RRM2) or (RRM2B and TXN and RRM1 and RRM2) | -
(No1) | 0.00095785 prot_P23921 [extracellular] + 0.00095785 prot_P31350 [extracellular] + 0.00095785 prot_Q7LG56 [extracellular] + 0.00095785 prot_Q99757 [extracellular] + pmet_HMR_6622 [nucleus] => dUTP [nucleus] + H2O [nucleus] + oxidized thioredoxin [nucleus] | several | - | RRM2B and TXN2 and RRM1 and RRM2 | -
(No2) | 0.00095785 prot_P23921 [extracellular] + 0.00095785 prot_P31350 [extracellular] + 0.00095785 prot_Q7LG56 [extracellular] + 0.00095785 prot_P10599 [extracellular] + pmet_HMR_6622 [nucleus] => dUTP [nucleus] + H2O [nucleus] + oxidized thioredoxin [nucleus] | several | - | RRM2B and TXN and RRM1 and RRM2 | -
(No1) | deoxyuridine [mitochondria] + dGTP [mitochondria] + 5.2411e-05 prot_O00142 [extracellular] => dGDP [mitochondria] + dUMP [mitochondria] + H+ [mitochondria] | several | - | TK2 | -
(reversible) (arm) | ATP + UDP => pmet_HMR_4006_REV | cytosol | - | NME1-NME2 or NME3 or NME4 or NME5 or NME7 or NME6 or NME1 or NME2 | -
(reversible) (No1) | 1.0522e-06 prot_Q13232 [extracellular] + pmet_HMR_4006_REV [cytosol] => ADP [cytosol] + UTP [cytosol] | several | - | NME3 | -
(arm) | ADP + UTP => pmet_HMR_4006 | cytosol | - | NME1-NME2 or NME3 or NME4 or NME5 or NME7 or NME6 or NME1 or NME2 | -
(No1) | 1.9841e-07 prot_Q13232 [extracellular] + pmet_HMR_4006 [cytosol] => ATP [cytosol] + UDP [cytosol] | several | - | NME3 | -
(No2) | 1.9841e-07 prot_O00746 [extracellular] + pmet_HMR_4006 [cytosol] => ATP [cytosol] + UDP [cytosol] | several | - | NME4 | -
(No3) | 1.9841e-07 prot_P56597 [extracellular] + pmet_HMR_4006 [cytosol] => ATP [cytosol] + UDP [cytosol] | several | - | NME5 | -
(No4) | 1.9841e-07 prot_Q9Y5B8 [extracellular] + pmet_HMR_4006 [cytosol] => ATP [cytosol] + UDP [cytosol] | several | - | NME7 | -
(No5) | 1.9841e-07 prot_O75414 [extracellular] + pmet_HMR_4006 [cytosol] => ATP [cytosol] + UDP [cytosol] | several | - | NME6 | -
(No6) | 1.9841e-07 prot_P15531 [extracellular] + pmet_HMR_4006 [cytosol] => ATP [cytosol] + UDP [cytosol] | several | - | NME1 | -
(No7) | 1.9841e-07 prot_P22392 [extracellular] + pmet_HMR_4006 [cytosol] => ATP [cytosol] + UDP [cytosol] | several | - | NME2 | -
(arm) | ATP + NH3 + UTP => pmet_HMR_4032 | cytosol | - | CTPS2 or CTPS1 | -
(No1) | pmet_HMR_4032 [cytosol] + 1.9841e-05 prot_Q9NRF8 [extracellular] => ADP [cytosol] + CTP [cytosol] + H+ [cytosol] + Pi [cytosol] | several | - | CTPS2 | -
(arm) | ADP + CTP => pmet_HMR_4028 | cytosol | - | NME1-NME2 or NME3 or NME4 or NME5 or NME7 or NME6 or NME1 or NME2 | -
(No1) | 1.213e-06 prot_Q13232 [extracellular] + pmet_HMR_4028 [cytosol] => ATP [cytosol] + CDP [cytosol] | several | - | NME3 | -
(reversible) (arm) | ATP + CDP => pmet_HMR_4028_REV | cytosol | - | NME1-NME2 or NME3 or NME4 or NME5 or NME7 or NME6 or NME1 or NME2 | -
(reversible) (No1) | 1.0522e-06 prot_Q13232 [extracellular] + pmet_HMR_4028_REV [cytosol] => ADP [cytosol] + CTP [cytosol] | several | - | NME3 | -
(reversible) (No2) | 1.0522e-06 prot_O00746 [extracellular] + pmet_HMR_4028_REV [cytosol] => ADP [cytosol] + CTP [cytosol] | several | - | NME4 | -
(reversible) (No3) | 1.0522e-06 prot_P56597 [extracellular] + pmet_HMR_4028_REV [cytosol] => ADP [cytosol] + CTP [cytosol] | several | - | NME5 | -
(reversible) (No4) | 1.0522e-06 prot_Q9Y5B8 [extracellular] + pmet_HMR_4028_REV [cytosol] => ADP [cytosol] + CTP [cytosol] | several | - | NME7 | -
(reversible) (No5) | 1.0522e-06 prot_O75414 [extracellular] + pmet_HMR_4028_REV [cytosol] => ADP [cytosol] + CTP [cytosol] | several | - | NME6 | -
(reversible) (No6) | 1.0522e-06 prot_P15531 [extracellular] + pmet_HMR_4028_REV [cytosol] => ADP [cytosol] + CTP [cytosol] | several | - | NME1 | -
(reversible) (No7) | 1.0522e-06 prot_P22392 [extracellular] + pmet_HMR_4028_REV [cytosol] => ADP [cytosol] + CTP [cytosol] | several | - | NME2 | -
(No2) | 1.213e-06 prot_O00746 [extracellular] + pmet_HMR_4028 [cytosol] => ATP [cytosol] + CDP [cytosol] | several | - | NME4 | -
(No3) | 1.213e-06 prot_P56597 [extracellular] + pmet_HMR_4028 [cytosol] => ATP [cytosol] + CDP [cytosol] | several | - | NME5 | -
(No4) | 1.213e-06 prot_Q9Y5B8 [extracellular] + pmet_HMR_4028 [cytosol] => ATP [cytosol] + CDP [cytosol] | several | - | NME7 | -
(No5) | 1.213e-06 prot_O75414 [extracellular] + pmet_HMR_4028 [cytosol] => ATP [cytosol] + CDP [cytosol] | several | - | NME6 | -
(No6) | 1.213e-06 prot_P15531 [extracellular] + pmet_HMR_4028 [cytosol] => ATP [cytosol] + CDP [cytosol] | several | - | NME1 | -
(No7) | 1.213e-06 prot_P22392 [extracellular] + pmet_HMR_4028 [cytosol] => ATP [cytosol] + CDP [cytosol] | several | - | NME2 | -
(No2) | pmet_HMR_4032 [cytosol] + 1.9841e-05 prot_P17812 [extracellular] => ADP [cytosol] + CTP [cytosol] + H+ [cytosol] + Pi [cytosol] | several | - | CTPS1 | -
(arm) | ATP + glutamine + H2O + UTP => pmet_HMR_4194 | cytosol | - | CTPS2 or CTPS1 | -
(No1) | 1.9841e-05 prot_Q9NRF8 [extracellular] + pmet_HMR_4194 [cytosol] => ADP [cytosol] + CTP [cytosol] + glutamate [cytosol] + 2 H+ [cytosol] + Pi [cytosol] | several | - | CTPS2 | -
(No2) | 1.9841e-05 prot_P17812 [extracellular] + pmet_HMR_4194 [cytosol] => ADP [cytosol] + CTP [cytosol] + glutamate [cytosol] + 2 H+ [cytosol] + Pi [cytosol] | several | - | CTPS1 | -
(reversible) (No2) | 1.0522e-06 prot_O00746 [extracellular] + pmet_HMR_4006_REV [cytosol] => ADP [cytosol] + UTP [cytosol] | several | - | NME4 | -
(reversible) (No3) | 1.0522e-06 prot_P56597 [extracellular] + pmet_HMR_4006_REV [cytosol] => ADP [cytosol] + UTP [cytosol] | several | - | NME5 | -
(reversible) (No4) | 1.0522e-06 prot_Q9Y5B8 [extracellular] + pmet_HMR_4006_REV [cytosol] => ADP [cytosol] + UTP [cytosol] | several | - | NME7 | -
(reversible) (No5) | 1.0522e-06 prot_O75414 [extracellular] + pmet_HMR_4006_REV [cytosol] => ADP [cytosol] + UTP [cytosol] | several | - | NME6 | -